One subsystem of 1334_or_mb1_mdr_rdr_dp_mb2_lib_bz_fix (JorgeAEP/JorgeEspejel_MasterThesis), a genome-scale metabolic model of an organism or community that the file does not name: 11 reactions and 15 genes.
The model file names no subsystems; reactions are grouped by the subsystem or pathway that their identifiers have in BiGG, VMH, KEGG or MetaCyc, so a group may be only a fragment of its pathway.

1. BMNMSHS
   Mycothiol (reduced) + Bimane => 2 H+ + Bimane conjugated mycothiol (mtb)  (cytosol)

2. Cys-1D-myo-inositol 2-deoxy-D-glucopyranoside synthase
   ATP + L-Cysteine + 1D-myo-inositol 2-deoxy-D-glucopyranoside => AMP + Cys-1D-myo-inositol 2-deoxy-D-glucopyranoside + 2 H+ + Diphosphate  (cytosol)
   Genes: BIPGIN_03710

3. CYTBD2
   2 H+ [cytosol] + Menaquinol 8 [cytosol] + 0.5 O2 [cytosol] => H2O [cytosol] + 2 H+ [extracellular space] + Menaquinone 8 [cytosol]
   Genes: BIPGIN_04526 and BIPGIN_04527 and BIPGIN_04528

4. Formyl coa hydrolase, EC 3.1.2.10
   Formyl-CoA(4-) + H2O => CoA + Formate + H+  (cytosol)
   Genes: BIPGIN_04675

5. FETRANS
   Iron(II) mycobactin T <=> Fe2+ + Mycobactin T  (cytosol)

6. Nitronate Monooxygenase
   Ethanolamine + Reduced FMN + O2 => Acetaldehyde + FMN + Nitrite + 6 H+  (cytosol)
   Genes: BIPGIN_02983

7. Peroxidase (multiple substrates), EC 1.11.1.21, 1.11.1.6, 1.11.1.7
   Hydrogen peroxide + Methanol => Formaldehyde + 2 H2O  (cytosol)
   Genes: BIPGIN_02648

8. Aldehyde dehydrogenase  formaldehyde  NAD, EC 1.2.1.46
   Formaldehyde + H2O + NAD+ => Formate + 2 H+ + NADH  (cytosol)
   Genes: BIPGIN_00953 or BIPGIN_01240 or BIPGIN_01766 or BIPGIN_04171 or BIPGIN_04288 or BIPGIN_04316

9. MNXR84814
   6 Reduced ferredoxin + 8 H+ + Sulfite => 6 Oxidized ferredoxin + 3 H2O + Hydrogen sulfide  (cytosol)
   Genes: BIPGIN_02694

10. CMCBTFL
   Carboxymycobactin T (R=8 carbon, final carbon is carboxyl group) [cytosol] + Iron (Fe3+) [extracellular space] => Iron(III) chelated carboxymycobactin T (R=8 carbon, final carbon is carboxyl group) [cytosol]
   Genes: BIPGIN_00754

11. CMCBTFU
   Iron(III) chelated carboxymycobactin T (R=8 carbon, final carbon is carboxyl group) => Iron (Fe3+) + Carboxymycobactin T (R=8 carbon, final carbon is carboxyl group)  (cytosol)
   Genes: BIPGIN_00754

Genes: BIPGIN_00953, BIPGIN_01240, BIPGIN_01766, BIPGIN_04171, BIPGIN_04288, BIPGIN_04316, BIPGIN_03710, BIPGIN_00754, BIPGIN_04526, BIPGIN_04527, BIPGIN_04528, BIPGIN_04675, BIPGIN_02983, BIPGIN_02648, BIPGIN_02694

Subsystem: Redox Metabolism